# Biosynthesis of various plant secondary metabolites - Staphylococcus aureus subsp. aureus VC40
KEGG pathway suv00999
Organism: Staphylococcus aureus subsp. aureus VC40 (Prokaryotes > Bacteria > Bacilli > Staphylococcus)
The steps and any description are KEGG's general ones. This genome's genes are matched to them by orthology.
Class: Metabolism > Biosynthesis of other secondary metabolites

## Reactions
  L-Methionine => S-Adenosyl-L-methionine. Orthophosphate + Diphosphate + S-Adenosyl-L-methionine <=> ATP + L-Methionine + H2O (R00177, EC 2.5.1.6). Catalysed by S-adenosylmethionine synthetase: SAVC_08160.
  3-Dehydroshikimate => 3,5-Dehydroshikimate. 3-Dehydroshikimate + NADP+ <=> 3,5-Dehydroshikimate + NADPH + H+ (R12885, EC 1.1.1.25). Catalysed by shikimate dehydrogenase: SAVC_07235.
